Folate biosynthesis in an organism or community that the file does not name
Subsystem of Veillonella_7 (cgj-tang/MAMBO_MCMC_run), a genome-scale metabolic model of an organism or community that the file does not name. It holds 12 reactions and 7 genes.
The model file names no subsystems; reactions are grouped by the subsystem or pathway that their identifiers have in BiGG, VMH, KEGG or MetaCyc, so a group may be only a fragment of its pathway.

1. GTP 7,8-8,9-dihydrolase (rxn00302_c0), EC 3.5.4.16
   H2O + GTP → Formamidopyrimidine nucleoside triphosphate  (cytosol_0)
   Genes: (kb|g.2971.peg.774) or (kb|g.2971.peg.290)

2. Formamidopyrimidine nucleoside triphosphate 7,8-8,9-dihydrolase (rxn03419_c0), EC 3.5.4.16
   H2O + Formamidopyrimidine nucleoside triphosphate ⇌ Formate + H+ + 2,5-Diaminopyrimidine nucleoside triphosphate  (cytosol_0)
   Genes: (kb|g.2971.peg.774) or (kb|g.2971.peg.290)

3. GTP 7,8-8,9-dihydrolase (rxn03421_c0), EC 3.5.4.16
   2,5-Diaminopyrimidine nucleoside triphosphate ⇌ 2,5-Diamino-6-(5'-triphosphoryl-3',4'-trihydroxy-2'-oxopentyl)- amino-4-oxopyrimidine  (cytosol_0)
   Genes: (kb|g.2971.peg.774) or (kb|g.2971.peg.290)

4. 2-Amino-4-hydroxy-6-(erythro-1,2,3-trihydroxypropyl) (rxn03174_c0), EC 3.5.4.16
   2,5-Diamino-6-(5'-triphosphoryl-3',4'-trihydroxy-2'-oxopentyl)- amino-4-oxopyrimidine → H2O + 7,8-Dihydroneopterin 3'-triphosphate  (cytosol_0)
   Genes: (kb|g.2971.peg.774) or (kb|g.2971.peg.290)

5. Tetrahydrofolate:L-glutamate gamma-ligase (ADP-forming) (rxn00689_c0), EC 6.3.2.17
   ATP + L-Glutamate + Tetrahydrofolate → ADP + Phosphate + H+ + THF-L-glutamate  (cytosol_0)
   Genes: (kb|g.2971.peg.183) and (kb|g.2971.peg.183)

6. NADH:6,7-dihydropteridine oxidoreductase (rxn01313_c0), EC 1.5.1.34, 1.6.99.7
   NADH + H+ + Dihydrobiopterin ⇌ NAD + Tetrahydrobiopterin  (cytosol_0)
   Genes: kb|g.2971.peg.1561

7. NADPH:6,7-dihydropteridine oxidoreductase (rxn01314_c0), EC 1.5.1.34
   NADPH + H+ + Dihydrobiopterin ⇌ NADP + Tetrahydrobiopterin  (cytosol_0)
   Genes: kb|g.2971.peg.1561

8. 2-Amino-4-hydroxy-6-(D-erythro-1,2,3-trihydroxypropyl)-7,8- (rxn02504_c0), EC 4.1.2.25
   Dihydroneopterin ⇌ Glycolaldehyde + 6-hydroxymethyl dihydropterin  (cytosol_0)
   Genes: kb|g.2971.peg.474

9. 2-Amino-4-hydroxy-6-hydroxymethyl-7,8-dihydropteridine:4- (rxn02200_c0), EC 2.5.1.15
   ABEE + 6-hydroxymethyl dihydropterin ⇌ H2O + Dihydropteroate  (cytosol_0)
   Genes: kb|g.2971.peg.609

10. 7,8-dihydropteroate:L-glutamate ligase (ADP-forming) (rxn01603_c0), EC 6.3.2.12, 6.3.2.17
   ATP + L-Glutamate + Dihydropteroate → ADP + Phosphate + H+ + Dihydrofolate  (cytosol_0)
   Genes: (kb|g.2971.peg.183) and (kb|g.2971.peg.183)

11. ATP:2-amino-4-hydroxy-6-hydroxymethyl-7,8-dihydropteridine (rxn02503_c0), EC 2.7.6.3
   ATP + 6-hydroxymethyl dihydropterin ⇌ AMP + 2-Amino-4-hydroxy-6-hydroxymethyl-7-8-dihydropteridinediphosphate  (cytosol_0)
   Genes: kb|g.2971.peg.376

12. 2-Amino-4-hydroxy-6-hydroxymethyl-7,8-dihydropteridine- (rxn02201_c0), EC 2.5.1.15
   ABEE + 2-Amino-4-hydroxy-6-hydroxymethyl-7-8-dihydropteridinediphosphate → PPi + Dihydropteroate  (cytosol_0)
   Genes: kb|g.2971.peg.609

Genes: kb|g.2971.peg.774, kb|g.2971.peg.290, kb|g.2971.peg.183, kb|g.2971.peg.609, kb|g.2971.peg.1561, kb|g.2971.peg.474, kb|g.2971.peg.376